Ribosome - Pantoea sp. SO10
KEGG pathway pans03010
Organism: Pantoea sp. SO10 (Prokaryotes > Bacteria > Enterobacteria > Pantoea)
Derived from the reference map by orthology, which does not show that the pathway is active here.
Class: Genetic Information Processing > Translation

## Genes
* FCN45_01040: 16S ribosomal RNA [K01977]
* FCN45_01215: 16S ribosomal RNA [K01977]
* FCN45_03960: 16S ribosomal RNA [K01977]
* FCN45_14695: 16S ribosomal RNA [K01977]
* FCN45_17485: 16S ribosomal RNA [K01977]
* FCN45_18705: 16S ribosomal RNA [K01977]
* FCN45_19370: 16S ribosomal RNA [K01977]
* FCN45_01050: 23S ribosomal RNA [K01980]
* FCN45_01225: 23S ribosomal RNA [K01980]
* FCN45_03970: 23S ribosomal RNA [K01980]
* FCN45_14680: 23S ribosomal RNA [K01980]
* FCN45_17470: 23S ribosomal RNA [K01980]
* FCN45_18690: 23S ribosomal RNA [K01980]
* FCN45_19360: 23S ribosomal RNA [K01980]
* rrf (FCN45_01055): 5S ribosomal RNA [K01985]
* rrf (FCN45_01230): 5S ribosomal RNA [K01985]
* rrf (FCN45_03975): 5S ribosomal RNA [K01985]
* rrf (FCN45_14675): 5S ribosomal RNA [K01985]
* rrf (FCN45_17455): 5S ribosomal RNA [K01985]
* rrf (FCN45_17465): 5S ribosomal RNA [K01985]
* rrf (FCN45_18685): 5S ribosomal RNA [K01985]
* rrf (FCN45_19355): 5S ribosomal RNA [K01985]
* rpsA (FCN45_06845): 30S ribosomal protein S1 [K02945]
* rpsB (FCN45_03805): 30S ribosomal protein S2 [K02967]
* rpsC (FCN45_17660): 30S ribosomal protein S3 [K02982]
* rpsD (FCN45_17570): 30S ribosomal protein S4 [K02986]
* rpsE (FCN45_17605): 30S ribosomal protein S5 [K02988]
* rpsF (FCN45_17145): 30S ribosomal protein S6 [K02990]
* rpsG (FCN45_17720): 30S ribosomal protein S7 [K02992]
* rpsH (FCN45_17620): 30S ribosomal protein S8 [K02994]
* rpsI (FCN45_02235): 30S ribosomal protein S9 [K02996]
* rpsJ (FCN45_17695): 30S ribosomal protein S10 [K02946]
* rpsK (FCN45_17575): 30S ribosomal protein S11 [K02948]
* rpsL (FCN45_17725): 30S ribosomal protein S12 [K02950]
* rpsM (FCN45_17580): 30S ribosomal protein S13 [K02952]
* rpsN (FCN45_17625): 30S ribosomal protein S14 [K02954]
* rpsO (FCN45_02540): 30S ribosomal protein S15 [K02956]
* rpsP (FCN45_14760): 30S ribosomal protein S16 [K02959]
* rpsQ (FCN45_17645): 30S ribosomal protein S17 [K02961]
* rpsR (FCN45_17135): 30S ribosomal protein S18 [K02963]
* rpsS (FCN45_17670): 30S ribosomal protein S19 [K02965]
* rpsT (FCN45_03180): 30S ribosomal protein S20 [K02968]
* rpsU (FCN45_16705): 30S ribosomal protein S21 [K02970]
* rplA (FCN45_01125): 50S ribosomal protein L1 [K02863]
* rplB (FCN45_17675): 50S ribosomal protein L2 [K02886]
* rplC (FCN45_17690): 50S ribosomal protein L3 [K02906]
* rplD (FCN45_17685): 50S ribosomal protein L4 [K02926]
* rplE (FCN45_17630): 50S ribosomal protein L5 [K02931]
* rplF (FCN45_17615): 50S ribosomal protein L6 [K02933]
* rplI (FCN45_17130): 50S ribosomal protein L9 [K02939]
* rplJ (FCN45_01130): 50S ribosomal protein L10 [K02864]
* rplK (FCN45_01120): 50S ribosomal protein L11 [K02867]
* rplL (FCN45_01135): 50S ribosomal protein L7/L12 [K02935]
* rplM (FCN45_02230): 50S ribosomal protein L13 [K02871]
* rplN (FCN45_17640): 50S ribosomal protein L14 [K02874]
* rplO (FCN45_17595): 50S ribosomal protein L15 [K02876]
* rplP (FCN45_17655): 50S ribosomal protein L16 [K02878]
* rplQ (FCN45_17560): 50S ribosomal protein L17 [K02879]
* rplR (FCN45_17610): 50S ribosomal protein L18 [K02881]
* rplS (FCN45_14745): 50S ribosomal protein L19 [K02884]
* rplT (FCN45_08570): 50S ribosomal protein L20 [K02887]
* rplU (FCN45_02370): 50S ribosomal protein L21 [K02888]
* rplV (FCN45_17665): 50S ribosomal protein L22 [K02890]
* rplW (FCN45_17680): 50S ribosomal protein L23 [K02892]
* rplX (FCN45_17635): 50S ribosomal protein L24 [K02895]
* rplY (FCN45_13005): 50S ribosomal protein L25 [K02897]
* FCN45_02375: 50S ribosomal protein L27 [K02899]
* rpmB (FCN45_19095): 50S ribosomal protein L28 [K02902]
* rpmC (FCN45_17650): 50S ribosomal protein L29 [K02904]
* rpmD (FCN45_17600): 50S ribosomal protein L30 [K02907]
* FCN45_04940: type B 50S ribosomal protein L31 [K02909]
* rpmE (FCN45_18795): 50S ribosomal protein L31 [K02909]
* rpmF (FCN45_07610): 50S ribosomal protein L32 [K02911]
* rpmG (FCN45_19090): 50S ribosomal protein L33 [K02913]
* FCN45_19595: 50S ribosomal protein L34 [K02914]
* rpmI (FCN45_08565): 50S ribosomal protein L35 [K02916]
* FCN45_04935: 50S ribosomal protein L36 [K02919]
* rpmJ (FCN45_17585): 50S ribosomal protein L36 [K02919]
